glucosylglycerol biosynthesis in Ruminococcus champanellensis 18P13 = JCM 17042
Subsystem of Generated by homology with MetaCyc database (JunGeng/Microbiota-D3), a genome-scale metabolic model of Ruminococcus champanellensis 18P13 = JCM 17042. It holds 3 reactions and 4 genes.

1. glycerol-3-phosphate dehydrogenase, EC 1.1.1.94
   glycerone phosphate + NADH-P-OR-NOP + H+ => sn-glycerol 3-phosphate + NAD(P)+  (system)
   Genes: RUM_RS02290

2. ADP-glucose pyrophosphorylase;glucose 1-phosphate adenylyltransferase;glucose-1-phosphate adenylyltransferase, EC 2.7.7.27
   ATP + alpha-D-glucopyranose 1-phosphate + H+ => ADP-alpha-D-glucose + diphosphate  (system)
   Genes: glgD or RUM_RS03030

3. phosphoglucomutase;alpha-phosphoglucomutase, EC 5.4.2.2
   alpha-D-glucopyranose 1-phosphate <=> D-glucose-6-phosphate  (system)
   Genes: RUM_RS00275